AGORA2 Helicobacter pylori Hp H 9: Glutathione metabolism
Organism: Helicobacter pylori Hp H 9
8 reactions and 6 genes.
Reactions are grouped by the subsystem they have in other AGORA2 strains.

reaction | equation | compartment | EC | gene rule | PMID
(5-Glutamyl)-peptide:amino-acid 5-glutamyltransferase | L-3-Cyanoalanine + L-glutamate + H+ ⇌ gamma-Glutamyl-beta-cyanoalanine + H2O | cytoplasm | 2.3.2.2 | AYS65_RS05265 | -
(5-Glutamyl)-peptide:amino-acid 5-glutamyltransferase | L-3-Cyanoalanine + L-glutamate + 2 H+ → gamma-Glutamyl-3-aminopropiononitrile + CO2 + H2O | cytoplasm | 2.3.2.2 | AYS65_RS05265 | -
Alanyl Aminopeptidase (Cys-Gly) | L-cysteinylglycine + H2O → L-cysteine + Glycine | cytoplasm | 3.4.11.1, 3.4.11.2, 3.4.11.23, 3.4.13.-, 3.4.13.18 | AYS65_RS06215 or WP_001018132.1 or AYS65_RS02655 | -
Gamma-Glutamylcysteine Synthetase | ATP + L-cysteine + L-glutamate → ADP + gamma-L-Glutamyl-L-cysteine + H+ + phosphate | cytoplasm | 6.3.2.2 | - | -
Glutathione Synthetase | ATP + gamma-L-Glutamyl-L-cysteine + Glycine → ADP + Reduced glutathione + H+ + phosphate | cytoplasm | 6.3.2.3 | - | -
Glutathione:poly(4-glutamyl-cysteinyl)glycine 4-glutamylcysteinyltransferase | (gamma-Glutamylcysteine)n-glycine + Reduced glutathione ⇌ [Glu(-Cys)]n+1-Gly + Glycine | cytoplasm | - | WP_001254544.1 | -
Gamma-glutamyltransferase | L-cysteinylglycine + L-glutamate → Reduced glutathione + H2O | cytoplasm | 2.3.2.2 | AYS65_RS05265 | -
trypanothione:hydroperoxide oxidoreductase | N1,N8-Bis(glutathionyl)spermidine + Hydroperoxide ⇌ H2O + ROH + Trypanothione disulfide | cytoplasm | - | WP_000412980.1 | -